One subsystem of Path2Models BMID000000141132, a genome-scale metabolic model of Acidithiobacillus ferrivorans SS3: 4 reactions and 2 genes.
The model assigns no subsystems; reactions are grouped by the KEGG pathway of their KEGG reaction, so a group may be only a fragment of its pathway. Arrows are two-way because the pipeline did not curate directions.

reaction | equation | compartment | EC | gene rule | PMID
farnesyl-diphosphate:farnesyl-diphosphate farnesyltransferase | 2 Farnesyl diphosphate ⇌ diphosphate(3-) + presqualene diphosphate | intracellular | 2.5.1.-, 2.5.1.103, 2.5.1.21, 2.5.1.96 | Acife_1269 or MetaCyc_GH39_1283_MONOMER | -
prephytoene diphosphate:geranylgeranyl-diphosphate geranylgeranyltransferase | diphosphate(3-) + all-trans-phytoene ⇌ (1R,2R,3R)-prephytoene diphosphate | intracellular | 2.5.1.32, 2.5.1.99 | MetaCyc_GH39_1283_MONOMER | -
prephytoene diphosphate:geranylgeranyl-diphosphate geranylgeranyltransferase | diphosphate(3-) + 15-cis-phytoene ⇌ (1R,2R,3R)-prephytoene diphosphate | intracellular | 2.5.1.32 | MetaCyc_GH39_1283_MONOMER | -
Geranylgeranyl-diphosphate:geranylgeranyl-diphosphate geranylgeranyltransferase | 2 Geranylgeranyl diphosphate ⇌ diphosphate(3-) + (1R,2R,3R)-prephytoene diphosphate | intracellular | 2.5.1.32, 2.5.1.99 | - | -

Subsystem: Carotenoid biosynthesis